One subsystem of blankName (QuantitativeBiology/ai-hackathon-humangem), a genome-scale metabolic model of Homo sapiens: 158 reactions and 110 genes.

reaction | equation | compartment | EC | gene rule | PMID
Benzpyrene, NADPH:oxygen oxidoreductase (RH-hydroxylating or -epoxidizing) | benzo[a]pyrene + H+ + NADPH + O2 => benzo[a]pyrene-9,10-oxide + H2O + NADP+ | cytosol | 1.14.14.1 | CYP3A43 or CYP3A5 or CYP2C18 or CYP1B1 or CYP2C9 or CYP2C8 or CYP1A1 or CYP3A4 or CYP3A7 or CYP2C19 | -
MAR06997 | benzo[a]pyrene-9,10-oxide => 9-hydroxybenzo[a]pyrene | cytosol | - | - | -
9-hydroxybenzo[a]pyrene, NADPH:oxygen oxidoreductase (RH-hydroxylating or -epoxidizing) | 9-hydroxybenzo[a]pyrene + H+ + NADPH + O2 => 9-hydroxybenzo[a]pyrene-4,5-oxide + H2O + NADP+ | cytosol | 1.14.14.1 | CYP3A43 or CYP3A5 or CYP2C18 or CYP1B1 or CYP2C9 or CYP2C8 or CYP1A1 or CYP3A4 or CYP3A7 or CYP2C19 | -
Microsomal Epoxide Hydrolase | benzo[a]pyrene-9,10-oxide + H2O => 2 H+ + Benzo[A]Pyrene-9,10-Diol | cytosol | 3.3.2.9 | EPHX2 | -
Benzpyrene,NADPH:oxygen oxidoreductase (RH-hydroxylating or -epoxidizing) | benzo[a]pyrene + H+ + NADPH + O2 => benzo[a]pyrene-7,8-oxide + H2O + NADP+ | cytosol | 1.14.14.1 | CYP3A43 or CYP3A5 or CYP2C18 or CYP1B1 or CYP2C9 or CYP2C8 or CYP1A1 or CYP3A4 or CYP3A7 or CYP2C19 | -
benzo[a]pyrene-7,8-oxide hydrolase | benzo[a]pyrene-7,8-oxide + H2O <=> benzo[a]pyrene-7,8-diol | cytosol | 3.3.2.9 | EPHX1 | -
7,8-dihydro-7-hydroxy-8-S-glutathionyl-benzo[a]pyrene hydrolase | benzo[a]pyrene-7,8-diol + GSH + H+ => 7,8-dihydro-7-hydroxy-8-S-glutathionyl-benzo[a]pyrene + H2O | cytosol | 2.5.1.18 | MGST1 or GSTO2 or GSTP1 or MGST2 or GSTM1 or GSTM5 or GSTM3 or MGST3 or GSTO1 or GSTM4 or GSTA4 or GSTA3 or GSTA5 or GSTK1 or GSTM2 or GSTA1 or GSTA2 | -
benzo[a]pyrene-7,8-diol, NADPH:oxygen oxidoreductase (RH-hydroxylating or -epoxidizing) | benzo[a]pyrene-7,8-diol + H+ + NADPH + O2 => benzo[a]pyrene-7,8-dihydrodiol-9,10-oxide + H2O + NADP+ | cytosol | 1.14.14.1 | CYP3A43 or CYP3A5 or CYP2C18 or CYP1B1 or CYP2C9 or CYP2C8 or CYP1A1 or CYP3A4 or CYP3A7 or CYP2C19 | -
benzpyrene,NADPH:oxygen oxidoreductase (RH-hydroxylating or -epoxidizing) | benzo[a]pyrene + H+ + NADPH + O2 => benzo[a]pyrene-4,5-oxide + H2O + NADP+ | cytosol | 1.14.14.1 | CYP3A43 or CYP3A5 or CYP2C18 or CYP1B1 or CYP2C9 or CYP2C8 or CYP1A1 or CYP3A4 or CYP3A7 or CYP2C19 | -
4,5-dihydro-4-hydroxy-5-S-glutathionyl-benzo[a]pyrene glutathione-lyase (epoxide-forming) | 4,5-dihydro-4-hydroxy-5-S-glutathionyl-benzo[a]pyrene <=> benzo[a]pyrene-4,5-oxide + GSH + H+ | cytosol | 2.5.1.18 | MGST1 or GSTO2 or GSTP1 or MGST2 or GSTM1 or GSTM5 or GSTM3 or MGST3 or GSTO1 or GSTM4 or GSTA4 or GSTA3 or GSTA5 or GSTK1 or GSTM2 or GSTA1 or GSTA2 | -
Microsomal Epoxide Hydrolase | benzo[a]pyrene-4,5-oxide + H2O => 2 H+ + Benzo[A]Pyrene-4,5-Diol | cytosol | 3.3.2.9 | EPHX2 | -
(1R)-hydroxy-(2R)-glutathionyl-1,2-dihydronaphthalene glutathione-lyase (epoxide-forming) | (1R,2S)-naphthalene 1,2-oxide + GSH => (1R)-hydroxy-(2R)-glutathionyl-1,2-dihydronaphthalene + H+ | cytosol | 2.5.1.18 | MGST1 or GSTO2 or GSTP1 or MGST2 or GSTM1 or GSTM5 or GSTM3 or MGST3 or GSTO1 or GSTM4 or GSTA4 or GSTA3 or GSTA5 or GSTK1 or GSTM2 or GSTA1 or GSTA2 | -
(1S)-hydroxy-(2S)-glutathionyl-1,2-dihydronaphthalene glutathione-lyase (epoxide-forming) | (1S,2R)-naphthalene 1,2-oxide + GSH => (1S)-hydroxy-(2S)-glutathionyl-1,2-dihydronaphthalene + H+ | cytosol | 2.5.1.18 | MGST1 or GSTO2 or GSTP1 or MGST2 or GSTM1 or GSTM5 or GSTM3 or MGST3 or GSTO1 or GSTM4 or GSTA4 or GSTA3 or GSTA5 or GSTK1 or GSTM2 or GSTA1 or GSTA2 | -
glutathione-S-transferase | aflatoxin B1-exo-8,9-epoxide + GSH + H+ => aflatoxin B1-exo-8,9-epoxide-GSH | cytosol | 2.5.1.18 | MGST1 or GSTO2 or GSTP1 or MGST2 or GSTM1 or GSTM5 or GSTM3 or MGST3 or GSTO1 or GSTM4 or GSTA4 or GSTA3 or GSTA5 or GSTK1 or GSTM2 or GSTA1 or GSTA2 | -
trichloroethene:glutathione S-(1,2-dichlorovinyl)transferase | GSH + trichloroethene => hydrochloride + S-(1,2-dichlorovinyl)glutathione | cytosol | 2.5.1.18 | MGST1 or GSTO2 or GSTP1 or MGST2 or GSTM1 or GSTM5 or GSTM3 or MGST3 or GSTO1 or GSTM4 or GSTA4 or GSTA3 or GSTA5 or GSTK1 or GSTM2 or GSTA1 or GSTA2 | -
3,4-dihydro-3-hydroxy-4-S-glutathionyl bromobenzene glutathione-lyase (epoxide-forming) | bromobenzene-3,4-oxide + GSH + H+ => 3,4-dihydro-3-hydroxy-4-S-glutathionyl bromobenzene | cytosol | 2.5.1.18 | MGST1 or GSTO2 or GSTP1 or MGST2 or GSTM1 or GSTM5 or GSTM3 or MGST3 or GSTO1 or GSTM4 or GSTA4 or GSTA3 or GSTA5 or GSTK1 or GSTM2 or GSTA1 or GSTA2 | -
2,3-dihydro-2-S-glutathionyl-3-hydroxy bromobenzene glutathione-lyase (epoxide-forming) | bromobenzene-2,3-oxide + GSH + H+ => 2,3-dihydro-2-S-glutathionyl-3-hydroxy bromobenzene | cytosol | 2.5.1.18 | MGST1 or GSTO2 or GSTP1 or MGST2 or GSTM1 or GSTM5 or GSTM3 or MGST3 or GSTO1 or GSTM4 or GSTA4 or GSTA3 or GSTA5 or GSTK1 or GSTM2 or GSTA1 or GSTA2 | -
1-nitro-5-hydroxy-6-glutathionyl-5,6-dihydronaphthalene glutathione-lyase (epoxide-forming) | 1-nitronaphthalene-5,6-oxide + GSH + H+ => 1-nitro-5-hydroxy-6-glutathionyl-5,6-dihydronaphthalene | cytosol | 2.5.1.18 | MGST1 or GSTO2 or GSTP1 or MGST2 or GSTM1 or GSTM5 or GSTM3 or MGST3 or GSTO1 or GSTM4 or GSTA4 or GSTA3 or GSTA5 or GSTK1 or GSTM2 or GSTA1 or GSTA2 | -
1-nitro-5-glutathionyl-6-hydroxy-5,6-dihydronaphthalene glutathione-lyase (epoxide-forming) | 1-nitronaphthalene-5,6-oxide + GSH + H+ => 1-nitro-5-glutathionyl-6-hydroxy-5,6-dihydronaphthalene | cytosol | 2.5.1.18 | MGST1 or GSTO2 or GSTP1 or MGST2 or GSTM1 or GSTM5 or GSTM3 or MGST3 or GSTO1 or GSTM4 or GSTA4 or GSTA3 or GSTA5 or GSTK1 or GSTM2 or GSTA1 or GSTA2 | -
1-nitro-7-hydroxy-8-glutathionyl-7,8-dihydronaphthalene glutathione-lyase (epoxide-forming) | 1-nitronaphthalene-7,8-oxide + GSH + H+ => 1-nitro-7-hydroxy-8-glutathionyl-7,8-dihydronaphthalene | cytosol | 2.5.1.18 | MGST1 or GSTO2 or GSTP1 or MGST2 or GSTM1 or GSTM5 or GSTM3 or MGST3 or GSTO1 or GSTM4 or GSTA4 or GSTA3 or GSTA5 or GSTK1 or GSTM2 or GSTA1 or GSTA2 | -
1-nitro-7-glutathionyl-8-hydroxy-7,8-dihydronaphthalene glutathione-lyase (epoxide-forming) | 1-nitronaphthalene-7,8-oxide + GSH + H+ => 1-nitro-7-glutathionyl-8-hydroxy-7,8-dihydronaphthalene | cytosol | 2.5.1.18 | MGST1 or GSTO2 or GSTP1 or MGST2 or GSTM1 or GSTM5 or GSTM3 or MGST3 or GSTO1 or GSTM4 or GSTA4 or GSTA3 or GSTA5 or GSTK1 or GSTM2 or GSTA1 or GSTA2 | -
S-(2,2-dichloro-1-hydroxy)ethyl-glutathione 2,2-dichloroacetaldehyde-lyase (glutathione-forming) | 2,2-dichloroacetaldehyde + GSH + H+ => S-(2,2-dichloro-1-hydroxy)ethyl glutathione | cytosol | 2.5.1.18 | MGST1 or GSTO2 or GSTP1 or MGST2 or GSTM1 or GSTM5 or GSTM3 or MGST3 or GSTO1 or GSTM4 or GSTA4 or GSTA3 or GSTA5 or GSTK1 or GSTM2 or GSTA1 or GSTA2 | -
1,1-dichloroethylene-epoxide:glutathione S-(chloroepoxyethyl)transferase [2-(S-glutathionyl)acetyl-chloride-forming] | 1,1-dichloroethylene epoxide + GSH => 2-(S-glutathionyl)acetyl chloride + hydrochloride | cytosol | 2.5.1.18 | MGST1 or GSTO2 or GSTP1 or MGST2 or GSTM1 or GSTM5 or GSTM3 or MGST3 or GSTO1 or GSTM4 or GSTA4 or GSTA3 or GSTA5 or GSTK1 or GSTM2 or GSTA1 or GSTA2 | -
2-(S-glutathionyl)acetyl-chloride:glutathione 2-(S-glutathionyl)acetyltransferase | 2-(S-glutathionyl)acetyl chloride + GSH => 2-(S-glutathionyl)acetyl glutathione + hydrochloride | cytosol | 2.5.1.18 | MGST1 or GSTO2 or GSTP1 or MGST2 or GSTM1 or GSTM5 or GSTM3 or MGST3 or GSTO1 or GSTM4 or GSTA4 or GSTA3 or GSTA5 or GSTK1 or GSTM2 or GSTA1 or GSTA2 | -
MAR07095 | 2-(S-glutathionyl)acetyl glutathione + H2O => 2-S-glutathionyl acetate + GSH | cytosol | - | - | -
chloroacetyl-chloride:glutathione S-chloroacetyltransferase | chloroacetyl chloride + GSH => hydrochloride + S-(2-chloroacetyl)glutathione | cytosol | 2.5.1.18 | MGST1 or GSTO2 or GSTP1 or MGST2 or GSTM1 or GSTM5 or GSTM3 or MGST3 or GSTO1 or GSTM4 or GSTA4 or GSTA3 or GSTA5 or GSTK1 or GSTM2 or GSTA1 or GSTA2 | -
2-bromoacetaldehyde:glutathione S-(formylmethyl)transferase | 2-bromoacetaldehyde + GSH => 2 H+ + hydrobromic acid + S-(formylmethyl)glutathione | cytosol | 2.5.1.18 | MGST1 or GSTO2 or GSTP1 or MGST2 or GSTM1 or GSTM5 or GSTM3 or MGST3 or GSTO1 or GSTM4 or GSTA4 or GSTA3 or GSTA5 or GSTK1 or GSTM2 or GSTA1 or GSTA2 | -
MAR07106 | 3 H+ + S-(formylmethyl)glutathione => S-(2-hydroxyethyl)glutathione | cytosol | - | - | -
1,2-dibromoethane:glutathione ethylenetransferase (episulfonium-forming) | 1,2-dibromoethane + GSH => glutathione episulfonium ion + 2 H+ + 2 hydrobromic acid | cytosol | - | MGST1 or GSTO2 or GSTP1 or MGST2 or GSTT2B or GSTM1 or GSTM5 or GSTM3 or MGST3 or GSTO1 or GSTM4 or GSTA4 or GSTA3 or GSTA5 or GSTK1 or GSTM2 or GSTA1 or GSTA2 | -
MAR07104 | glutathione episulfonium ion + H2O => S-(2-hydroxyethyl)glutathione | cytosol | - | - | -
MAR07094 | 2-(S-glutathionyl)acetyl chloride + H2O => 2-S-glutathionyl acetate + chloride + H+ | cytosol | - | - | -
chloride:hydrogen-peroxide oxidoreductase (hypochlorite-forming) | H2O + hypochlorite <=> chloride + H+ + H2O2 | cytosol | 1.11.1.7 | PRDX6 or EPX or PXDN or LPO | 10753880
naphthalene, NADPH:oxygen oxidoreductase (RH-hydroxylating or -epoxidizing) | H+ + NADPH + naphthalene + O2 => (1R,2S)-naphthalene 1,2-oxide + H2O + NADP+ | cytosol | 1.14.14.1 | CYP3A43 or CYP3A5 or CYP2C18 or CYP1B1 or CYP2C9 or CYP2C8 or CYP1A1 or CYP3A4 or CYP3A7 or CYP2C19 | -
(1R,2S)-naphthalene 1,2-oxide hydrolase | (1R,2S)-naphthalene 1,2-oxide + H2O => 1,2-dihydronaphthalene-1,2-diol | cytosol | 3.3.2.9 | EPHX1 | -
1,2-Dihydronaphthalene-1,2-diol dehydrogenase | 1,2-dihydronaphthalene-1,2-diol + NADP+ => H+ + NADPH + naphthalene-1,2-diol | cytosol | 1.3.1.20 | DHDH or AKR1C2 or AKR1C1 or AKR1C3 or AKR1C4 | -
MAR07006 | naphthalene-1,2-diol => 1,2-naphthoquinone + 2 H+ | cytosol | - | - | -
1,2-Dihydronaphthalene-1,2-diol, NADPH:oxygen oxidoreductase (RH-hydroxylating or -epoxidizing) | 1,2-dihydronaphthalene-1,2-diol + H+ + NADPH + O2 => 1,2-dihydroxy-3,4-epoxy-1,2,3,4-tetrahydronaphthalene + H2O + NADP+ | cytosol | - | - | -
MAR07008 | (1R,2S)-naphthalene 1,2-oxide => 1-naphthol | cytosol | - | - | -
MAR07009 | 1-naphthol + H+ + NADPH + O2 => 1,4-dihydroxynaphthalene + H2O + NADP+ | cytosol | - | - | -
MAR07010 | 1,4-dihydroxynaphthalene => 1,4-naphthoquinone + 2 H+ | cytosol | - | - | -
MAR07011 | (1R,2S)-naphthalene 1,2-oxide => 2-naphthol | cytosol | - | - | -
beta-Naphthol, NADPH:oxygen oxidoreductase (RH-hydroxylating or -epoxidizing) | 2-naphthol + H+ + NADPH + O2 => H2O + NADP+ + naphthalene-1,2-diol | cytosol | - | - | -
Naphthalene, NADPH:oxygen oxidoreductase (RH-hydroxylating or -epoxidizing) | H+ + NADPH + naphthalene + O2 => (1S,2R)-naphthalene 1,2-oxide + H2O + NADP+ | cytosol | 1.14.14.1 | CYP3A43 or CYP3A5 or CYP2C18 or CYP1B1 or CYP2C9 or CYP2C8 or CYP1A1 or CYP3A4 or CYP3A7 or CYP2C19 | -
(1S,2R)-naphthalene 1,2-oxide hydrolase | (1S,2R)-naphthalene 1,2-oxide + H2O => 1,2-dihydronaphthalene-1,2-diol | cytosol | 3.3.2.9 | EPHX1 | -
MAR07015 | (1S,2R)-naphthalene 1,2-oxide => 1-naphthol | cytosol | - | - | -
MAR07016 | (1S,2R)-naphthalene 1,2-oxide => 2-naphthol | cytosol | - | - | -
MAR07017 | aflatoxin B1 + H+ + NADPH + O2 => aflatoxin Q1 + H2O + NADP+ | cytosol | 1.14.14.1 | CYP3A43 or CYP3A5 or CYP2C18 or CYP1B1 or CYP2C9 or CYP2C8 or CYP1A1 or CYP3A4 or CYP3A7 or CYP2C19 | -
MAR07018 | aflatoxin B1 + H+ + NADPH + O2 => aflatoxin M1 + H2O + NADP+ | cytosol | 1.14.14.1 | CYP1A2 | -
MAR07019 | aflatoxin M1 + H+ + NADPH + O2 <=> aflatoxin M1-8,9-epoxide + H2O + NADP+ | cytosol | 1.14.14.1 | CYP3A43 or CYP3A5 or CYP2C18 or CYP1B1 or CYP2C9 or CYP2C8 or CYP1A1 or CYP3A4 or CYP3A7 or CYP2C19 | -
MAR07020 | aflatoxin B1 + H+ + NADPH + O2 => aflatoxin B1-endo-8,9-epoxide + H2O + NADP+ | cytosol | 1.14.14.1 | CYP1A2 | -
MAR07021 | aflatoxin B1 + H+ + NADPH + O2 => aflatoxin B1-exo-8,9-epoxide + H2O + NADP+ | cytosol | 1.14.14.1 | CYP3A43 or CYP3A5 or CYP2C18 or CYP1B1 or CYP2C9 or CYP2C8 or CYP1A1 or CYP3A4 or CYP3A7 or CYP2C19 | -
epoxide hydrolase | aflatoxin B1-exo-8,9-epoxide + H2O => aflatoxin B1 diol | cytosol | 3.3.2.9 | EPHX1 | -
MAR07024 | aflatoxin B1 diol => aflatoxin B1 dialdehyde + H+ | cytosol | - | - | -
MAR07025 | aflatoxin B1 dialdehyde + 2 H+ => 1,2,3,4-tetrahydro-alpha,7-dihydroxy-beta-(hydroxymethyl)-9-methoxy-3,4-dioxocyclopenta[c][1]benzopyran-6-propanal | cytosol | 1.1.1.11 | AKR7A2 or AKR7A3 | -
MAR07026 | 1,2,3,4-tetrahydro-alpha,7-dihydroxy-beta-(hydroxymethyl)-9-methoxy-3,4-dioxocyclopenta[c][1]benzopyran-6-propanal + 3 H+ => 6-[2,3-dihydroxy-1-(hydroxymethyl)propyl]-1,2-dihydro-7-hydroxy-9-methoxy-cyclopenta[c][1]benzopyran-3,4-dione | cytosol | 1.1.1.11 | AKR7A2 or AKR7A3 | -
MAR07027 | aflatoxin B1 dialdehyde + 2 H+ => alpha-(1,2-dihydroxyethyl)-1,2,3,4-tetrahydro-7-hydroxy-9-methoxy-3,4-dioxocyclopenta[c][1]benzopyran-6-acetaldehyde | cytosol | 1.1.1.11 | AKR7A2 or AKR7A3 | -
MAR07028 | alpha-(1,2-dihydroxyethyl)-1,2,3,4-tetrahydro-7-hydroxy-9-methoxy-3,4-dioxocyclopenta[c][1]benzopyran-6-acetaldehyde + 3 H+ => 6-[2,3-dihydroxy-1-(hydroxymethyl)propyl]-1,2-dihydro-7-hydroxy-9-methoxy-cyclopenta[c][1]benzopyran-3,4-dione | cytosol | 1.1.1.11 | AKR7A2 or AKR7A3 | -
trichloroethene, NADPH:oxygen oxidoreductase (RH-hydroxylating or -epoxidizing) | H+ + NADPH + O2 + trichloroethene => H2O + NADP+ + TAG epoxide | cytosol | 1.14.14.1 | CYP3A43 or CYP3A5 or CYP2C18 or CYP1B1 or CYP2C9 or CYP2C8 or CYP1A1 or CYP3A4 or CYP3A7 or CYP2C19 | -
MAR07031 | TAG epoxide => dichloroacetyl chloride | cytosol | - | - | -
MAR07032 | dichloroacetyl chloride + 2 NADPH + O2 => chloride + dichloroacetate + H2O + 2 NADP+ | cytosol | - | - | -
trichloroethene, NADPH:oxygen oxidoreductase (RH-hydroxylating or -epoxidizing) | H+ + NADPH + O2 + trichloroethene => chloral + H2O + NADP+ | cytosol | 1.14.14.1 | CYP3A43 or CYP3A5 or CYP2C18 or CYP1B1 or CYP2C9 or CYP2C8 or CYP1A1 or CYP3A4 or CYP3A7 or CYP2C19 | -
MAR07034 | chloral + H2O => chloral hydrate | cytosol | - | - | -
Chloral:NAD(P)+ oxidoreductase | chloral hydrate + NAD+ => 2 H+ + NADH + trichloroacetate | cytosol | 1.2.1.5 | ALDH3B1 or ALDH3A1 or ALDH3B2 or ALDH1A3 | -
MAR07037 | NADPH + trichloroacetate => chloride + dichloroacetate + NADP+ | cytosol | - | - | -
trichloroethanol:NAD+ oxidoreductase | chloral hydrate + H+ + NADH => H2O + NAD+ + trichloroethanol | cytosol | 1.1.1.1 | ADHFE1 or ADH6 or ADH1A or ADH7 or ADH1B or ADH5 or ADH4 or ADH1C | -
trichloroethanol, NADPH:oxygen oxidoreductase (RH-hydroxylating or -epoxidizing) | H+ + 2 NADPH + 2 O2 + trichloroethanol => 3 H2O + 2 NADP+ + trichloroacetate | cytosol | 1.14.14.1 | CYP3A43 or CYP3A5 or CYP2C18 or CYP1B1 or CYP2C9 or CYP2C8 or CYP1A1 or CYP3A4 or CYP3A7 or CYP2C19 | -
UDP-glucuronate beta-D-glucuronosyltransferase | trichloroethanol + UDP-glucuronate => H+ + trichloroethanol glucuronide + UDP | cytosol | 2.4.1.17 | UGT2B10 or UGT2A3 or UGT2B28 or UGT3A1 or UGT2B4 or UGT1A6 or UGT3A2 or UGT2B7 or UGT2A1 or UGT2B15 or UGT2B17 or UGT2B11 or UGT1A5 or UGT1A9 or UGT1A1 or UGT1A8 or UGT1A10 or UGT1A3 or UGT1A7 or UGT1A4 | -
bromobenzene, NADPH:oxygen oxidoreductase (RH-hydroxylating or -epoxidizing) | bromobenzene + H+ + NADPH + O2 => bromobenzene-3,4-oxide + H2O + NADP+ | cytosol | 1.14.14.1 | CYP3A43 or CYP3A5 or CYP2C18 or CYP1B1 or CYP2C9 or CYP2C8 or CYP1A1 or CYP3A4 or CYP3A7 or CYP2C19 | -
bromobenzene-3,4-oxide hydrolase | bromobenzene-3,4-oxide + H2O => bromobenzene-3,4-dihydrodiol | cytosol | 3.3.2.9 | EPHX1 | -
MAR07047 | bromobenzene-3,4-dihydrodiol => 4-bromocatechol + 2 H+ | cytosol | - | - | -
MAR07046 | 4-bromocatechol => 4-bromo-3,5-cyclohexadiene-1,2-dione + 2 H+ | cytosol | - | - | -
MAR07043 | bromobenzene-3,4-oxide => 4-bromophenol | cytosol | - | - | -
4-bromophenol, NADPH:oxygen oxidoreductase (RH-hydroxylating or -epoxidizing) | 4-bromophenol + H+ + NADPH + O2 => 4-bromophenol-2,3-epoxide + H2O + NADP+ | cytosol | 1.14.14.1 | CYP2E1 | -
MAR07045 | 4-bromophenol-2,3-epoxide => 4-bromocatechol | cytosol | - | - | -
bromobenzene, NADPH:oxygen oxidoreductase (RH-hydroxylating or -epoxidizing) | bromobenzene + H+ + NADPH + O2 <=> bromobenzene-2,3-oxide + H2O + NADP+ | cytosol | 1.14.14.1 | CYP3A43 or CYP3A5 or CYP2C18 or CYP1B1 or CYP2C9 or CYP2C8 or CYP1A1 or CYP3A4 or CYP3A7 or CYP2C19 | -
MAR07049 | 2-bromophenol <=> bromobenzene-2,3-oxide | cytosol | - | - | -
bromobenzene-2,3-oxide hydrolase | bromobenzene-2,3-oxide + H2O => bromobenzene-2,3-dihydrodiol | cytosol | 3.3.2.9 | EPHX1 | -
MAR07052 | 7,12-dimethylbenz[a]anthracene + H+ + NADPH + O2 => 1a,11b-dihydro-4,9-dimethylbenz[a]anthra[3,4-b]oxirene + H2O + NADP+ | cytosol | 1.14.14.1 | CYP1B1 | -
microsomal epoxide hydrolase | 1a,11b-dihydro-4,9-dimethylbenz[a]anthra[3,4-b]oxirene + H2O => trans-3,4-dihydro-3,4-dihydroxy-7,12-dimethylbenz[a]anthracene | cytosol | 3.3.2.9 | EPHX1 | -
MAR07056 | H+ + NADPH + O2 + trans-3,4-dihydro-3,4-dihydroxy-7,12-dimethylbenz[a]anthracene => (1aalpha,2beta,3alpha,11calpha)-1a,2,3,11c-tetrahydro-6,11-dimethylbenzo[6,7]phenanthro[3,4-b]oxirene-2,3-diol + H2O + NADP+ | cytosol | 1.14.14.1 | CYP3A43 or CYP3A5 or CYP2C18 or CYP1B1 or CYP2C9 or CYP2C8 or CYP1A1 or CYP3A4 or CYP3A7 or CYP2C19 | -
MAR07053 | 7,12-dimethylbenz[a]anthracene + H+ + NADPH + O2 => 7-hydroxymethyl-12-methylbenz[a]anthracene + H2O + NADP+ | cytosol | 1.14.14.1 | CYP3A43 or CYP3A5 or CYP2C18 or CYP1B1 or CYP2C9 or CYP2C8 or CYP1A1 or CYP3A4 or CYP3A7 or CYP2C19 | -
3'-phosphoadenylyl-sulfate:7-hydroxymethyl-12-methylbenz[a]anthracene sulfotransferase | 7-hydroxymethyl-12-methylbenz[a]anthracene + PAPS => 7-hydroxymethyl-12-methylbenz[a]anthracene sulfate + PAP | cytosol | 2.8.2.14 | SULT2A1 | -
MAR07054 | 7,12-dimethylbenz[a]anthracene + H+ + NADPH + O2 => 7,12-dimethylbenz[a]anthracene 5,6-oxide + H2O + NADP+ | cytosol | 1.14.14.1 | CYP3A43 or CYP3A5 or CYP2C18 or CYP1B1 or CYP2C9 or CYP2C8 or CYP1A1 or CYP3A4 or CYP3A7 or CYP2C19 | -
microsomal epoxide hydrolase | 7,12-dimethylbenz[a]anthracene 5,6-oxide + H2O => trans-5,6-dihydro-5,6-dihydroxy-7,12-dimethylbenz[a]anthracene | cytosol | 3.3.2.9 | EPHX1 | -
carbonyl reductase | 4-(n-nitrosomethylamino)-1-(3-pyridyl)-1-butanone + H+ + NADPH => 4-(methylnitrosamino)-1-(3-pyridyl)-1-butanol + NADP+ | cytosol | 1.1.1.146, 1.1.1.184, 1.3.1.20 | DHDH or HSD11B1 or AKR1C2 or CBR1 or CBR3 or AKR1C1 or AKR1C3 or AKR1C4 | -
MAR07063 | 4-(methylnitrosamino)-1-(3-pyridyl)-1-butanol + H+ + NADPH + O2 => 1-(methylnitrosoamino)-4-(3-pyridinyl)-1,4-butanediol + H2O + NADP+ | cytosol | - | CYP2A13 | -
MAR07073 | 1-(methylnitrosoamino)-4-(3-pyridinyl)-1,4-butanediol => 5-(3-pyridyl)-2-hydroxytetrahydrofuran + N-nitrosomethanamine | cytosol | - | - | -
MAR07074 | 5-(3-pyridyl)-2-hydroxytetrahydrofuran + NADPH + O2 => gamma-hydroxy-3-pyridinebutanoate + H2O + NADP+ | cytosol | - | - | -
MAR07064 | 4-(methylnitrosamino)-1-(3-pyridyl)-1-butanol + H+ + NADPH + O2 => alpha-[3-[(hydroxymethyl)nitrosoamino]propyl]-3-pyridinemethanol + H2O + NADP+ | cytosol | - | CYP2A13 | -
MAR07077 | alpha-[3-[(hydroxymethyl)nitrosoamino]propyl]-3-pyridinemethanol => alpha-[3-(nitrosoamino)propyl]-3-pyridinemethanol + formaldehyde | cytosol | - | - | -
MAR07075 | alpha-[3-(nitrosoamino)propyl]-3-pyridinemethanol => 1-(3-pyridinyl)-1,4-butanediol + nitrogen | cytosol | - | - | -
MAR07076 | 1-(3-pyridinyl)-1,4-butanediol + NADPH + O2 => gamma-hydroxy-3-pyridinebutanoate + 2 H+ + H2O + NADP+ | cytosol | - | - | -
MAR07065 | 4-(methylnitrosamino)-1-(3-pyridyl)-1-butanol + UDP-glucuronate => 4-(methylnitrosamino)-1-(3-pyridyl)-1-butanol glucuronide + UDP | cytosol | 2.4.1.17 | UGT2B10 or UGT2A3 or UGT2B28 or UGT3A1 or UGT2B4 or UGT1A6 or UGT3A2 or UGT2B7 or UGT2A1 or UGT2B15 or UGT2B17 or UGT2B11 or UGT1A5 or UGT1A9 or UGT1A1 or UGT1A8 or UGT1A10 or UGT1A3 or UGT1A7 or UGT1A4 | -
MAR07066 | 4-(methylnitrosamino)-1-(3-pyridyl)-1-butanol + UDP-glucuronate => NNAL-N-glucuronide + UDP | cytosol | 2.4.1.17 | UGT2B10 or UGT2A3 or UGT2B28 or UGT3A1 or UGT2B4 or UGT1A6 or UGT3A2 or UGT2B7 or UGT2A1 or UGT2B15 or UGT2B17 or UGT2B11 or UGT1A5 or UGT1A9 or UGT1A1 or UGT1A8 or UGT1A10 or UGT1A3 or UGT1A7 or UGT1A4 | -
MAR07067 | 4-(methylnitrosamino)-1-(3-pyridyl)-1-butanol + H+ + NADPH + O2 => 4-(methylnitrosamino)-1-(3-pyridyl-N-oxide)-1-butanol + H2O + NADP+ | cytosol | - | - | -
MAR07060 | 4-(n-nitrosomethylamino)-1-(3-pyridyl)-1-butanone + H+ + NADPH + O2 => 4-[(hydroxymethyl)nitrosoamino]-1-(3-pyridinyl)-1-butanone + H2O + NADP+ | cytosol | 1.14.14.1 | CYP3A43 or CYP3A5 or CYP2C18 or CYP1B1 or CYP2C9 or CYP2C8 or CYP1A1 or CYP3A4 or CYP3A7 or CYP2C19 | -
MAR07068 | 4-[(hydroxymethyl)nitrosoamino]-1-(3-pyridinyl)-1-butanone => 4-(nitrosoamino)-1-(3-pyridinyl)-1-butanone + formaldehyde | cytosol | - | - | -
MAR07069 | 4-(nitrosoamino)-1-(3-pyridinyl)-1-butanone => 4-hydroxy-1-(3-pyridinyl)-1-butanone + nitrogen | cytosol | - | - | -
MAR07070 | 4-hydroxy-1-(3-pyridinyl)-1-butanone + NADPH + O2 => 3-succinoylpyridine + H+ + H2O + NADP+ | cytosol | - | - | -
MAR07061 | 4-(n-nitrosomethylamino)-1-(3-pyridyl)-1-butanone + H+ + NADPH + O2 => 4-hydroxy-4-(methylnitrosoamino)-1-(3-pyridinyl)-1-butanone + H2O + NADP+ | cytosol | 1.14.14.1 | CYP2D6 or CYP2E1 or CYP2A13 or CYP2A7 or CYP2A6 | -
MAR07071 | 4-hydroxy-4-(methylnitrosoamino)-1-(3-pyridinyl)-1-butanone => 4-oxo-1-(3-pyridyl)-1-butanone + N-nitrosomethanamine | cytosol | - | - | -
MAR07072 | 4-oxo-1-(3-pyridyl)-1-butanone + H+ + NADPH + O2 => 3-succinoylpyridine + H2O + NADP+ | cytosol | - | - | -
MAR07062 | 4-(n-nitrosomethylamino)-1-(3-pyridyl)-1-butanone + H+ + NADPH + O2 => 4-(methylnitrosamino)-1-(1-oxido-3-pyridinyl)-1-butanone + H2O + NADP+ | cytosol | - | - | -
1-nitronaphthalene, NADPH:oxygen oxidoreductase (RH-hydroxylating or -epoxidizing) | 1-nitronaphthalene + 2 H+ + NADPH + O2 => 1-nitronaphthalene-5,6-oxide + H2O + NADP+ | cytosol | 1.14.14.1 | CYP3A43 or CYP3A5 or CYP2C18 or CYP1B1 or CYP2C9 or CYP2C8 or CYP1A1 or CYP3A4 or CYP3A7 or CYP2C19 | -
1-nitronaphthalene-5,6-oxide hydrolase | 1-nitronaphthalene-5,6-oxide + H2O => 1-nitro-5,6-dihydroxy-dihydronaphthalene | cytosol | 3.3.2.9 | EPHX1 | -
1-nitronaphthalene, NADPH:oxygen oxidoreductase (RH-hydroxylating or -epoxidizing) | 1-nitronaphthalene + 2 H+ + NADPH + O2 => 1-nitronaphthalene-7,8-oxide + H2O + NADP+ | cytosol | 1.14.14.1 | CYP3A43 or CYP3A5 or CYP2C18 or CYP1B1 or CYP2C9 or CYP2C8 or CYP1A1 or CYP3A4 or CYP3A7 or CYP2C19 | -
MAR07085 | 1-nitronaphthalene + 3 H+ => 1-nitrosonaphthalene + H2O | cytosol | - | - | -
MAR07086 | 1-nitrosonaphthalene + 2 H+ => N-hydroxy-1-aminonaphthalene | cytosol | - | - | -
MAR07087 | 2 H+ + N-hydroxy-1-aminonaphthalene => 1-naphthylamine + H2O | cytosol | - | - | -
1,1-dichloroethylene, NADPH:oxygen oxidoreductase (RH-hydroxylating or -epoxidizing) | 1,1-dichloroethylene + H+ + NADPH + O2 => 2,2-dichloroacetaldehyde + H2O + NADP+ | cytosol | 1.14.14.1 | CYP3A43 or CYP3A5 or CYP2C18 or CYP1B1 or CYP2C9 or CYP2C8 or CYP1A1 or CYP3A4 or CYP3A7 or CYP2C19 | -
MAR07090 | 2,2-dichloroacetaldehyde + H2O => 2,2-dichloro-1,1-ethanediol | cytosol | - | - | -
1,1-dichloroethylene, NADPH:oxygen oxidoreductase (RH-hydroxylating or -epoxidizing) | 1,1-dichloroethylene + H+ + NADPH + O2 => 1,1-dichloroethylene epoxide + H2O + NADP+ | cytosol | 1.14.14.1 | CYP3A43 or CYP3A5 or CYP2C18 or CYP1B1 or CYP2C9 or CYP2C8 or CYP1A1 or CYP3A4 or CYP3A7 or CYP2C19 | -
1,1-dichloroethylene, NADPH:oxygen oxidoreductase (RH-hydroxylating or -epoxidizing) | 1,1-dichloroethylene + H+ + NADPH + O2 => chloroacetyl chloride + H2O + NADP+ | cytosol | 1.14.14.1 | CYP3A43 or CYP3A5 or CYP2C18 or CYP1B1 or CYP2C9 or CYP2C8 or CYP1A1 or CYP3A4 or CYP3A7 or CYP2C19 | -
MAR07098 | chloroacetyl chloride + H2O => chloride + chloroacetic acid + 2 H+ | cytosol | - | - | -
1,2-dibromoethane,NADPH:oxygen oxidoreductase (RH-hydroxylating or -epoxidizing) | 1,2-dibromoethane + NADPH + O2 => 2-bromoacetaldehyde + H2O + hydrobromic acid + NADP+ | cytosol | 1.14.14.1 | CYP2E1 | -
MAR07688 | PAPS + PNP => 4-nitrophenyl-sulfate + H+ + PAP | cytosol | 2.8.2.1 | SULT1A1 or SULT1A2 or SULT1A4 or SULT1A3 | -
MAR08032 | debrisoquin + H+ + NADPH + O2 => 4-hydroxy-debrisoquine + H2O + NADP+ | cytosol | 1.14.13.- | CYP2C9 or CYP2C19 | -
MAR08034 | H+ + NADPH + O2 + PNP => 4-nitrocatechol + H2O + NADP+ | cytosol | 1.14.13.- | CYP2E1 | -
MAR08036 | H+ + lauric acid + NADPH + O2 => 12-hydroxydodecanoic acid + H2O + NADP+ | cytosol | 1.14.15.3 | CYP4A22 or CYP4A11 | -
MAR08037 | H+ + myristic acid + NADPH + O2 => 14-hydroxytetradecanoic acid + H2O + NADP+ | cytosol | 1.14.15.3 | CYP4A22 or CYP4A11 | -
Hexadecanoic acid:fatty acid omega-hydroxylase | H+ + NADPH + O2 + palmitate => 16-hydroxyhexadecanoic acid + H2O + NADP+ | cytosol | 1.14.15.3 | CYP4A22 or CYP4A11 | -
MAR08040 | coumarin + H+ + NADPH + O2 => H2O + NADP+ + umbelliferone | cytosol | 1.14.14.1 | CYP2A13 or CYP2A7 or CYP2A6 | -
MAR08043 | antipyrine + H+ + NADPH + 0.5 O2 => edaravone + methanol + NADP+ | cytosol | 1.14.14.1 | CYP2C18 | -
MAR08046 | H+ + NADPH + O2 + omeprazole => 5-hydroxy-omeprazole + H2O + NADP+ | cytosol | 1.14.13.- | CYP2C19 | -
MAR08049 | H+ + NADPH + O2 + paclitaxel => 6-hydroxypaclitaxel + H2O + NADP+ | cytosol | 1.14.14.1 | CYP2C8 | -
MAR08052 | H+ + NADPH + O2 + tolbutamide => 4-hydroxy-tolbutamide + H2O + NADP+ | cytosol | 1.14.13.- | CYP2C9 | -
MAR08055 | H+ + NADPH + nifedipine + O2 => H2O + hydroxy-nifedipine + NADP+ | cytosol | 1.14.13.32 | CYP3A4 | -
MAR08059 | ebastine + H+ + NADPH + O2 => H2O + hydroxylated-ebastine + NADP+ | endoplasmic reticulum | 1.14.14.1 | CYP4F12 | -
MAR08596 | H+ + limonene + NADPH + O2 => (-)-trans-carveol + H2O + NADP+ | cytosol | 1.14.13.80 | CYP2C9 or CYP2C19 | -
MAR08598 | H+ + limonene + NADPH + O2 => H2O + NADP+ + perillyl alcohol | cytosol | - | CYP2C9 or CYP2C19 | -
MAR08601 | (+)-alpha-pinene + H+ + NADPH + O2 => alpha-pinene-oxide + H2O + NADP+ | cytosol | - | CYP2C9 or CYP2C19 | -
MAR06536 | H+ + hypochlorite + nitrite <=> H2O + nitryl-chloride | cytosol | 1.11.1.7 | PRDX6 or EPX or PXDN or LPO | 9450756
4-nitrophenyl phosphate phosphohydrolase | 4-nitrophenyl-phosphate + H2O => Pi + PNP | extracellular | 3.1.3.1, 3.1.3.2, 3.1.3.41 | ALDH3B1 or ACP3 or ACP5 or ACP2 or ACP4 or PXYLP1 or ALPL or ACP6 or ALPP or ALPG or ALPI or ALDH1A3 | 11797369, 1730777, 388794
Unspecific Monooxygenase | benzo[a]pyrene + H+ + NADPH + O2 => H2O + NADP+ + Benzo[A]Pyrene-2,3-Oxide | cytosol | 1.14.14.1 | - | -
Microsomal Epoxide Hydrolase | H2O + Benzo[A]Pyrene-2,3-Oxide => Benzo[A]Pyrene-2,3-Diol | cytosol | 3.3.2.9 | EPHX2 | -
Unspecific Monooxygenase | H+ + NADPH + O2 + benzo[a]pyrene => H2O + NADP+ + Benzo[A]Pyrene-2,3-Oxide | endoplasmic reticulum | 1.14.14.1 | CYP3A43 or CYP2D6 or CYP3A5 or CYP2C18 or CYP2E1 or CYP2J2 or CYP19A1 or CYP1B1 or CYP2C9 or CYP2C8 or CYP1A1 or CYP1A2 or CYP4B1 or CYP3A4 or CYP3A7 or CYP2S1 or CYP4F11 or CYP4Z1 or CYP4F12 or CYP4X1 or CYP4F8 or CYP2B6 or CYP2F1 or CYP2A13 or CYP2A7 or CYP2A6 | -
Microsomal Epoxide Hydrolase | H2O + Benzo[A]Pyrene-2,3-Oxide => Benzo[A]Pyrene-2,3-Diol | endoplasmic reticulum | 3.3.2.9 | EPHX1 | -
Microsomal Epoxide Hydrolase | H2O + Benzo[A]Pyrene-2,3-Oxide => Benzo[A]Pyrene-2,3-Diol | peroxisome | 3.3.2.9 | EPHX2 | -
Microsomal Epoxide Hydrolase | H2O + benzo[a]pyrene-4,5-oxide => 2 H+ + Benzo[A]Pyrene-4,5-Diol | endoplasmic reticulum | 3.3.2.9 | EPHX1 | -
Microsomal Epoxide Hydrolase | H2O + benzo[a]pyrene-4,5-oxide => 2 H+ + Benzo[A]Pyrene-4,5-Diol | peroxisome | 3.3.2.9 | EPHX2 | -
Microsomal Epoxide Hydrolase | H2O + benzo[a]pyrene-9,10-oxide => 2 H+ + Benzo[A]Pyrene-9,10-Diol | endoplasmic reticulum | 3.3.2.9 | EPHX1 | -
Microsomal Epoxide Hydrolase | H2O + benzo[a]pyrene-9,10-oxide => 2 H+ + Benzo[A]Pyrene-9,10-Diol | peroxisome | 3.3.2.9 | EPHX2 | -
Unspecific Monooxygenase | 7,12-dimethylbenz[a]anthracene + H+ + NADPH + O2 => H2O + NADP+ + 7,12-Dimethylbenz[A]Anthracene-3,4-Oxide | cytosol | 1.14.14.1 | - | -
Microsomal Epoxide Hydrolase | H2O + 7,12-Dimethylbenz[A]Anthracene-3,4-Oxide => 7,12-Dimethylbenz[A]Anthracene-3,4-Diol | cytosol | 3.3.2.9 | EPHX2 | -
Unspecific Monooxygenase | H+ + NADPH + O2 + 7,12-Dimethylbenz[A]Anthracene-3,4-Diol => H2O + NADP+ + 7,12-Dimethylbenz[A]Anthracene-3,4-Diol-1,2-Epoxide | cytosol | 1.14.14.1 | - | -
Unspecific Monooxygenase | H+ + NADPH + O2 + 7,12-dimethylbenz[a]anthracene => H2O + NADP+ + 7,12-Dimethylbenz[A]Anthracene-3,4-Oxide | endoplasmic reticulum | 1.14.14.1 | CYP3A43 or CYP2D6 or CYP3A5 or CYP2C18 or CYP2E1 or CYP2J2 or CYP19A1 or CYP1B1 or CYP2C9 or CYP2C8 or CYP1A1 or CYP1A2 or CYP4B1 or CYP3A4 or CYP3A7 or CYP2S1 or CYP4F11 or CYP4Z1 or CYP4F12 or CYP4X1 or CYP4F8 or CYP2B6 or CYP2F1 or CYP2A13 or CYP2A7 or CYP2A6 | -
Microsomal Epoxide Hydrolase | H2O + 7,12-Dimethylbenz[A]Anthracene-3,4-Oxide => 7,12-Dimethylbenz[A]Anthracene-3,4-Diol | endoplasmic reticulum | 3.3.2.9 | EPHX1 | -
Unspecific Monooxygenase | H+ + NADPH + O2 + 7,12-Dimethylbenz[A]Anthracene-3,4-Diol => H2O + NADP+ + 7,12-Dimethylbenz[A]Anthracene-3,4-Diol-1,2-Epoxide | endoplasmic reticulum | 1.14.14.1 | CYP3A43 or CYP2D6 or CYP3A5 or CYP2C18 or CYP2E1 or CYP2J2 or CYP19A1 or CYP1B1 or CYP2C9 or CYP2C8 or CYP1A1 or CYP1A2 or CYP4B1 or CYP3A4 or CYP3A7 or CYP2S1 or CYP4F11 or CYP4Z1 or CYP4F12 or CYP4X1 or CYP4F8 or CYP2B6 or CYP2F1 or CYP2A13 or CYP2A7 or CYP2A6 | -
Microsomal Epoxide Hydrolase | H2O + 7,12-Dimethylbenz[A]Anthracene-3,4-Oxide => 7,12-Dimethylbenz[A]Anthracene-3,4-Diol | peroxisome | 3.3.2.9 | EPHX2 | -
Unspecific Monooxygenase | H+ + NADPH + O2 + Dibenzo[A,L]Pyrene => H2O + NADP+ + Dibenzo[A,L]Pyrene-11,12-Epoxide | cytosol | 1.14.14.1 | - | -
Microsomal Epoxide Hydrolase | H2O + Dibenzo[A,L]Pyrene-11,12-Epoxide => Dibenzo[A,L]Pyrene-11,12-Diol | cytosol | 3.3.2.9 | EPHX2 | -
Unspecific Monooxygenase | NADPH + O2 + Dibenzo[A,L]Pyrene-11,12-Diol => H+ + H2O + NADP+ + Dibenzo[A,L]Pyrene-11,12-Diol-13,14-Epoxide | cytosol | 1.14.14.1 | - | -
Unspecific Monooxygenase | H+ + NADPH + O2 + Dibenzo[A,L]Pyrene => H2O + NADP+ + Dibenzo[A,L]Pyrene-11,12-Epoxide | endoplasmic reticulum | 1.14.14.1 | CYP3A43 or CYP2D6 or CYP3A5 or CYP2C18 or CYP2E1 or CYP2J2 or CYP19A1 or CYP1B1 or CYP2C9 or CYP2C8 or CYP1A1 or CYP1A2 or CYP4B1 or CYP3A4 or CYP3A7 or CYP2S1 or CYP4F11 or CYP4Z1 or CYP4F12 or CYP4X1 or CYP4F8 or CYP2B6 or CYP2F1 or CYP2A13 or CYP2A7 or CYP2A6 | -
Microsomal Epoxide Hydrolase | H2O + Dibenzo[A,L]Pyrene-11,12-Epoxide => Dibenzo[A,L]Pyrene-11,12-Diol | endoplasmic reticulum | 3.3.2.9 | EPHX1 | -
Unspecific Monooxygenase | NADPH + O2 + Dibenzo[A,L]Pyrene-11,12-Diol => H+ + H2O + NADP+ + Dibenzo[A,L]Pyrene-11,12-Diol-13,14-Epoxide | endoplasmic reticulum | 1.14.14.1 | CYP3A43 or CYP2D6 or CYP3A5 or CYP2C18 or CYP2E1 or CYP2J2 or CYP19A1 or CYP1B1 or CYP2C9 or CYP2C8 or CYP1A1 or CYP1A2 or CYP4B1 or CYP3A4 or CYP3A7 or CYP2S1 or CYP4F11 or CYP4Z1 or CYP4F12 or CYP4X1 or CYP4F8 or CYP2B6 or CYP2F1 or CYP2A13 or CYP2A7 or CYP2A6 | -
Microsomal Epoxide Hydrolase | H2O + Dibenzo[A,L]Pyrene-11,12-Epoxide => Dibenzo[A,L]Pyrene-11,12-Diol | peroxisome | 3.3.2.9 | EPHX2 | -
Boundary reactions, extracellular, leaves the system: lovastatin-hydroxyacid form; pitavastatin-M13.

Genes: CYP3A43, CYP3A5, CYP2C18, CYP1B1, CYP2C9, CYP2C8, CYP1A1, CYP3A4, CYP3A7, CYP2C19, MGST1, GSTO2, GSTP1, MGST2, GSTM1, GSTM5, GSTM3, MGST3, GSTO1, GSTM4, GSTA4, GSTA3, GSTA5, GSTK1, GSTM2, GSTA1, GSTA2, EPHX1, DHDH, AKR1C2, AKR1C1, AKR1C3, AKR1C4, CYP1A2, AKR7A2, AKR7A3, ALDH3B1, ALDH3A1, ALDH3B2, ALDH1A3, ADHFE1, ADH6, ADH1A, ADH7, ADH1B, ADH5, ADH4, ADH1C, UGT2B10, UGT2A3, UGT2B28, UGT3A1, UGT2B4, UGT1A6, UGT3A2, UGT2B7, UGT2A1, UGT2B15, UGT2B17, UGT2B11, UGT1A5, UGT1A9, UGT1A1, UGT1A8, UGT1A10, UGT1A3, UGT1A7, UGT1A4, CYP2E1, SULT2A1, HSD11B1, CBR1, CBR3, CYP2D6, CYP2A13, CYP2A7, CYP2A6, GSTT2B, SULT1A1, SULT1A2, SULT1A4, SULT1A3, CYP4A22, CYP4A11, CYP4F12, PRDX6, EPX, PXDN, LPO, ACP3, ACP5, ACP2, ACP4, PXYLP1, ALPL, ACP6, ALPP, ALPG, ALPI, CYP2J2, CYP19A1, CYP4B1, CYP2S1, CYP4F11, CYP4Z1, CYP4X1, CYP4F8, CYP2B6, CYP2F1, EPHX2

Subsystem: Xenobiotics metabolism